B_thetaiotaomicron_VPI5482 (cumbof/muODE): palmitate biosynthesis II (type II fatty acid synthase)
Organism: an organism or community that the file does not name
114 reactions and 10 genes.

reaction | equation | compartment | EC | gene rule | PMID
rxn00873_c0: Butanoate:CoA ligase (AMP-forming) | ATP + CoA + Butyrate => H+ + AMP + PPi + Butyryl-CoA | cytosol | 6.2.1.2, 6.2.1.3 | NC_004663_1_2842 or NC_004663_1_3641 or NC_004663_1_3855 | -
rxn00947_c0: Palmitate:CoA ligase (AMP-forming) | ATP + CoA + Palmitate => H+ + AMP + PPi + Palmitoyl-CoA | cytosol | 6.2.1.2, 6.2.1.3 | NC_004663_1_2842 or NC_004663_1_3641 or NC_004663_1_3855 | -
rxn05247_c0: FACOAL140(ISO) | ATP + CoA + fa1 => AMP + PPi + fa1coa | cytosol | 6.2.1.2, 6.2.1.3 | NC_004663_1_2842 or NC_004663_1_3641 or NC_004663_1_3855 | -
rxn05248_c0: FACOAL150(anteiso) | ATP + CoA + fa4 => AMP + PPi + fa4coa | cytosol | 6.2.1.2, 6.2.1.3 | NC_004663_1_2842 or NC_004663_1_3641 or NC_004663_1_3855 | -
rxn05249_c0: FACOAL150(ISO) | ATP + CoA + fa3 => AMP + PPi + fa3coa | cytosol | 6.2.1.2, 6.2.1.3 | NC_004663_1_2842 or NC_004663_1_3641 or NC_004663_1_3855 | -
rxn05250_c0: FACOAL160(ISO) | ATP + CoA + fa6 => AMP + PPi + fa6coa | cytosol | 6.2.1.2, 6.2.1.3 | NC_004663_1_2842 or NC_004663_1_3641 or NC_004663_1_3855 | -
rxn05251_c0: FACOAL170(anteiso) | ATP + CoA + fa12 => AMP + PPi + fa12coa | cytosol | 6.2.1.2, 6.2.1.3 | NC_004663_1_2842 or NC_004663_1_3641 or NC_004663_1_3855 | -
rxn05252_c0: FACOAL170(ISO) | ATP + CoA + fa11 => AMP + PPi + fa11coa | cytosol | 6.2.1.2, 6.2.1.3 | NC_004663_1_2842 or NC_004663_1_3641 or NC_004663_1_3855 | -
rxn05324_c0: Dodecanoyl-[acyl-carrier protein]:malonyl-CoA C-acyltransferase(decarboxylating, oxoacyl- and enoyl-reducing) | H+ + NADH + (2E)-Dodecenoyl-[acp] => NAD + Dodecanoyl-ACP | cytosol | 2.3.1.85, 2.3.1.86 | NC_004663_1_1593 or NC_004663_1_2842 or NC_004663_1_3641 or NC_004663_1_3855 | -
rxn05345_c0: dodecanoyl-[acyl-carrier-protein]:malonyl-[acyl-carrier-protein] C-acyltransferase (decarboxylating) | H+ + Dodecanoyl-ACP + Malonyl-acyl-carrierprotein- => CO2 + 3-oxotetradecanoyl-acp + ACP | cytosol | 2.3.1.85, 2.3.1.86 | NC_004663_1_125 or NC_004663_1_2842 or NC_004663_1_3443 or NC_004663_1_3641 or NC_004663_1_3855 or NC_004663_1_3938 | -
rxn05342_c0: (3R)-3-Hydroxytetradecanoyl-[acyl-carrier-protein]:NADP+ oxidoreductase | NADP + HMA <=> H+ + NADPH + 3-oxotetradecanoyl-acp | cytosol | 2.3.1.85, 2.3.1.86 | NC_004663_1_2842 or NC_004663_1_3641 or NC_004663_1_3855 | -
rxn06556_c0: Dodecanoyl-[acyl-carrier-protein] hydrolase | H2O + Dodecanoyl-ACP => H+ + ACP + ddca | cytosol | 3.1.2.21 | NC_004663_1_1124 or NC_004663_1_2568 | -
rxn09452_c0: acyl-coenzyme A ligase | ATP + CoA + ddca => H+ + AMP + PPi + Lauroyl-CoA | cytosol | 6.2.1.2, 6.2.1.3 | NC_004663_1_2842 or NC_004663_1_3641 or NC_004663_1_3855 | -
rxn05329_c0: (3R)-3-Hydroxybutanoyl-[acyl-carrier-protein] hydro-lyase | (R)-3-Hydroxybutanoyl-[acyl-carrier protein] => H2O + But-2-enoyl-[acyl-carrier protein] | cytosol | 4.2.1.59 | NC_004663_1_4315 | -
rxn05322_c0: Butyryl-[acyl-carrier protein]:malonyl-CoA C-acyltransferase(decarboxylating, oxoacyl- and enoyl-reducing) | H+ + NADH + But-2-enoyl-[acyl-carrier protein] => NAD + Butyryl-ACP | cytosol | 2.3.1.85, 2.3.1.86 | NC_004663_1_1593 or NC_004663_1_2842 or NC_004663_1_3641 or NC_004663_1_3855 | -
rxn05346_c0: butyryl-[acyl-carrier protein]:malonyl-[acyl-carrier-protein] C-acyltransferase (decarboxylating) | H+ + Butyryl-ACP + Malonyl-acyl-carrierprotein- => CO2 + 3-Oxohexanoyl-[acp] + ACP | cytosol | 2.3.1.85, 2.3.1.86 | NC_004663_1_125 or NC_004663_1_2842 or NC_004663_1_3443 or NC_004663_1_3641 or NC_004663_1_3855 or NC_004663_1_3938 | -
rxn05337_c0: (3R)-3-Hydroxyhexanoyl-[acyl-carrier-protein]:NADP+ oxidoreductase | NADP + D-3-Hydroxyhexanoyl-[acp] <=> H+ + NADPH + 3-Oxohexanoyl-[acp] | cytosol | 2.3.1.85, 2.3.1.86 | NC_004663_1_2842 or NC_004663_1_3641 or NC_004663_1_3855 | -
rxn07981_c0: 3-hydroxyacyl-[acyl-carrier-protein] dehydratase (n-C4:0) | (R)-3-Hydroxyacyl-[acyl-carrier protein] <=> H2O + But-2-enoyl-[acyl-carrier protein] | cytosol | 4.2.1.59 | NC_004663_1_4315 | -
rxn05330_c0: (3R)-3-Hydroxybutanoyl-[acyl-carrier-protein] hydro-lyase | D-3-Hydroxyhexanoyl-[acp] <=> H2O + (2E)-Hexenoyl-[acp] | cytosol | 2.3.1.85, 2.3.1.86 | NC_004663_1_2842 or NC_004663_1_3641 or NC_004663_1_3855 or NC_004663_1_4315 | -
rxn05326_c0: Hexanoyl-[acyl-carrier protein]:malonyl-CoA C-acyltransferase(decarboxylating, oxoacyl- and enoyl-reducing) | H+ + NADH + (2E)-Hexenoyl-[acp] => NAD + Hexanoyl-ACP | cytosol | 2.3.1.85, 2.3.1.86 | NC_004663_1_1593 or NC_004663_1_2842 or NC_004663_1_3641 or NC_004663_1_3855 | -
rxn05350_c0: hexanoyl-[acyl-carrier protein]:malonyl-[acyl-carrier-protein] C-acyltransferase (decarboxylating) | H+ + Hexanoyl-ACP + Malonyl-acyl-carrierprotein- => CO2 + 3-oxooctanoyl-acp + ACP | cytosol | 2.3.1.85, 2.3.1.86 | NC_004663_1_125 or NC_004663_1_2842 or NC_004663_1_3443 or NC_004663_1_3641 or NC_004663_1_3855 or NC_004663_1_3938 | -
rxn05341_c0: (3R)-3-Hydroxyoctanoyl-[acyl-carrier-protein]:NADP+ oxidoreductase | NADP + (R)-3-Hydroxyoctanoyl-[acyl-carrier protein] <=> H+ + NADPH + 3-oxooctanoyl-acp | cytosol | 2.3.1.85, 2.3.1.86 | NC_004663_1_2842 or NC_004663_1_3641 or NC_004663_1_3855 | -
rxn05332_c0: (3R)-3-Hydroxypalmitoyl-[acyl-carrier-protein] hydro-lyase | R-3-hydroxypalmitoyl-acyl-carrierprotein- <=> H2O + (2E)-Hexadecenoyl-[acp] | cytosol | 2.3.1.85, 2.3.1.86 | NC_004663_1_2842 or NC_004663_1_3641 or NC_004663_1_3855 or NC_004663_1_4315 | -
rxn05328_c0: Hexadecanoyl-[acyl-carrier protein]:malonyl-CoA C-acyltransferase(decarboxylating, oxoacyl- and enoyl-reducing) | H+ + NADH + (2E)-Hexadecenoyl-[acp] => NAD + hexadecanoyl-acp | cytosol | 2.3.1.85, 2.3.1.86 | NC_004663_1_1593 or NC_004663_1_2842 or NC_004663_1_3641 or NC_004663_1_3855 | -
rxn08392_c0: trans hexadecenoyl-[acp] reductase | H+ + NADH + (2E)-Hexadecenoyl-[acp] => NAD + Palmitoyl-ACP | cytosol | 1.3.1.9 | NC_004663_1_1593 | -
rxn08001_c0: 3-oxoacyl-[acyl-carrier-protein] synthase (n-C18:0) | H+ + Malonyl-acyl-carrierprotein- + Palmitoyl-ACP => CO2 + ACP + 3-Oxooctadecanoyl-[acyl-carrier protein] | cytosol | 2.3.1.179, 2.3.1.41 | NC_004663_1_3443 | -
rxn07992_c0: 3-oxoacyl-[acyl-carrier-protein] reductase (n-C18:0) | H+ + NADPH + 3-Oxooctadecanoyl-[acyl-carrier protein] <=> NADP + R-3-Hydroxyoctadecanoyl-acyl-carrierprotein- | cytosol | 1.1.1.100 | - | -
rxn07979_c0: 3-hydroxyacyl-[acyl-carrier-protein] dehydratase (n-C18:0) | R-3-Hydroxyoctadecanoyl-acyl-carrierprotein- => H2O + trans-octadec-2-enoyl-[acyl-carrier protein] | cytosol | 4.2.1.59 | NC_004663_1_4315 | -
rxn05334_c0: (3R)-3-Hydroxybutanoyl-[acyl-carrier-protein] hydro-lyase | (R)-3-Hydroxyoctanoyl-[acyl-carrier protein] => H2O + (2E)-Octenoyl-[acp] | cytosol | 2.3.1.85, 2.3.1.86 | NC_004663_1_2842 or NC_004663_1_3641 or NC_004663_1_3855 or NC_004663_1_4315 | -
rxn05325_c0: Octanoyl-[acyl-carrier protein]:malonyl-CoA C-acyltransferase(decarboxylating, oxoacyl- and enoyl-reducing) | H+ + NADH + (2E)-Octenoyl-[acp] => NAD + Octanoyl-ACP | cytosol | 2.3.1.85, 2.3.1.86 | NC_004663_1_1593 or NC_004663_1_2842 or NC_004663_1_3641 or NC_004663_1_3855 | -
rxn05343_c0: Octanoyl-[acyl-carrier protein]:malonyl-[acyl-carrier-protein] C-acyltransferase (decarboxylating) | H+ + Octanoyl-ACP + Malonyl-acyl-carrierprotein- => CO2 + 3-oxodecanoyl-acp + ACP | cytosol | 2.3.1.85, 2.3.1.86 | NC_004663_1_125 or NC_004663_1_2842 or NC_004663_1_3443 or NC_004663_1_3641 or NC_004663_1_3855 or NC_004663_1_3938 | -
rxn05338_c0: (3R)-3-Hydroxydecanoyl-[acyl-carrier-protein]:NADP+ oxidoreductase | H+ + NADPH + 3-oxodecanoyl-acp => NADP + (R)-3-Hydroxydecanoyl-[acyl-carrier protein] | cytosol | 2.3.1.85, 2.3.1.86 | NC_004663_1_2842 or NC_004663_1_3641 or NC_004663_1_3855 | -
rxn05333_c0: (3R)-3-Hydroxybutanoyl-[acyl-carrier-protein] hydro-lyase | (R)-3-Hydroxydecanoyl-[acyl-carrier protein] <=> H2O + (2E)-Decenoyl-[acp] | cytosol | 2.3.1.85, 2.3.1.86 | NC_004663_1_2842 or NC_004663_1_3641 or NC_004663_1_3855 or NC_004663_1_4315 | -
rxn05327_c0: Decanoyl-[acyl-carrier protein]:malonyl-CoA C-acyltransferase(decarboxylating, oxoacyl- and enoyl-reducing) | H+ + NADH + (2E)-Decenoyl-[acp] => NAD + Decanoyl-ACP | cytosol | 2.3.1.85, 2.3.1.86 | NC_004663_1_1593 or NC_004663_1_2842 or NC_004663_1_3641 or NC_004663_1_3855 | -
rxn05348_c0: Decanoyl-[acyl-carrier protein]:malonyl-[acyl-carrier-protein] C-acyltransferase (decarboxylating) | H+ + Decanoyl-ACP + Malonyl-acyl-carrierprotein- => CO2 + 3-oxododecanoyl-acp + ACP | cytosol | 2.3.1.85, 2.3.1.86 | NC_004663_1_125 or NC_004663_1_2842 or NC_004663_1_3443 or NC_004663_1_3641 or NC_004663_1_3855 or NC_004663_1_3938 | -
rxn05340_c0: (3R)-3-Hydroxydodecanoyl-[acyl-carrier-protein]:NADP+ oxidoreductase | NADP + D-3-Hydroxydodecanoyl-[acp] <=> H+ + NADPH + 3-oxododecanoyl-acp | cytosol | 2.3.1.85, 2.3.1.86 | NC_004663_1_2842 or NC_004663_1_3641 or NC_004663_1_3855 | -
rxn08433_c0: fatty-acyl-ACP hydrolase | H2O + Decanoyl-ACP => H+ + ACP + Decanoate | cytosol | 3.1.2.14 | - | -
rxn09453_c0: fatty-acid--CoA ligase (decanoate), peroxisomal | ATP + CoA + Decanoate => H+ + AMP + PPi + Decanoyl-CoA | cytosol | 6.2.1.2, 6.2.1.3 | NC_004663_1_2842 or NC_004663_1_3641 or NC_004663_1_3855 | -
rxn08438_c0: fatty-acyl-ACP hydrolase | H2O + Octanoyl-ACP => H+ + ACP + octanoate | cytosol | 3.1.2.14 | - | -
rxn09444_c0: octanoyl-CoA ligase | ATP + CoA + octanoate => H+ + AMP + PPi + Octanoyl-CoA | cytosol | 6.2.1.2, 6.2.1.3 | NC_004663_1_2842 or NC_004663_1_3641 or NC_004663_1_3855 | -
rxn05335_c0: (3R)-3-Hydroxypalmitoyl-[acyl-carrier-protein] hydro-lyase | HMA <=> H2O + (2E)-Tetradecenoyl-[acp] | cytosol | 2.3.1.85, 2.3.1.86 | NC_004663_1_2842 or NC_004663_1_3641 or NC_004663_1_3855 or NC_004663_1_4315 | -
rxn05323_c0: Tetradecanoyl-[acyl-carrier protein]:malonyl-CoA C-acyltransferase(decarboxylating, oxoacyl- and enoyl-reducing) | H+ + NADH + (2E)-Tetradecenoyl-[acp] => NAD + Myristoyl-ACP | cytosol | 2.3.1.85, 2.3.1.86 | NC_004663_1_1593 or NC_004663_1_2842 or NC_004663_1_3641 or NC_004663_1_3855 | -
rxn05344_c0: Tetradecanoyl-[acyl-carrier protein]:malonyl-[acyl-carrier-protein] C-acyltransferase (decarboxylating) | H+ + Myristoyl-ACP + Malonyl-acyl-carrierprotein- => CO2 + 3-oxohexadecanoyl-acp + ACP | cytosol | 2.3.1.85, 2.3.1.86 | NC_004663_1_125 or NC_004663_1_2842 or NC_004663_1_3443 or NC_004663_1_3641 or NC_004663_1_3855 or NC_004663_1_3938 | -
rxn05336_c0: (3R)-3-Hydroxypalmitoyl-[acyl-carrier-protein]:NADP+ oxidoreductase | NADP + R-3-hydroxypalmitoyl-acyl-carrierprotein- <=> H+ + NADPH + 3-oxohexadecanoyl-acp | cytosol | 2.3.1.85, 2.3.1.86 | NC_004663_1_2842 or NC_004663_1_3641 or NC_004663_1_3855 | -
rxn08434_c0: fatty-acyl-ACP hydrolase | H2O + Myristoyl-ACP => H+ + ACP + Myristic acid | cytosol | 3.1.2.14 | - | -
rxn05736_c0: acyl-coenzyme A ligase | ATP + CoA + Myristic acid => H+ + AMP + PPi + Myristoyl-CoA | cytosol | 6.2.1.2, 6.2.1.3 | NC_004663_1_2842 or NC_004663_1_3641 or NC_004663_1_3855 | -
rxn05339_c0: (3R)-3-Hydroxybutanoyl-[acyl-carrier protein]:NADP+ oxidoreductase | NADP + (R)-3-Hydroxybutanoyl-[acyl-carrier protein] <=> H+ + NADPH + Acetoacetyl-ACP | cytosol | 2.3.1.85, 2.3.1.86 | NC_004663_1_2842 or NC_004663_1_3641 or NC_004663_1_3855 | -
rxn05347_c0: Acyl-[acyl-carrier-protein]:malonyl-[acyl-carrier-protein] C-acyltransferase (decarboxylating) | H+ + Malonyl-acyl-carrierprotein- + Acetyl-ACP => CO2 + Acetoacetyl-ACP + ACP | cytosol | 2.3.1.85, 2.3.1.86 | NC_004663_1_125 or NC_004663_1_2842 or NC_004663_1_3443 or NC_004663_1_3641 or NC_004663_1_3855 or NC_004663_1_3938 | -
rxn05360_c0: 4-methyl-3-oxo-hexanoyl-ACP:NADP+ oxidoreductase | H+ + NADPH + 4-methyl-3-oxo-hexanoyl-ACP <=> NADP + 4-methyl-3-hydroxy-hexanoyl-ACP | cytosol | 1.1.1.100 | - | -
rxn05364_c0: 6-methyl-3-oxo-octanoyl-ACP:NADP+ oxidoreductase | H+ + NADPH + 6-methyl-3-oxo-octanoyl-ACP <=> NADP + 6-methyl-3-hydroxy-octanoyl-ACP | cytosol | 1.1.1.100 | - | -
rxn05368_c0: 8-methyl-3-oxo-decanoyl-ACP:NADP+ oxidoreductase | H+ + NADPH + 8-methyl-3-oxo-decanoyl-ACP <=> NADP + 8-methyl-3-hydroxy-decanoyl-ACP | cytosol | 1.1.1.100 | - | -
rxn05372_c0: 10-methyl-3-oxo-dodecanoyl-ACP:NADP+ oxidoreductase | H+ + NADPH + 10-methyl-3-oxo-dodecanoyl-ACP <=> NADP + 10-methyl-3-hydroxy-dodecanoyl-ACP | cytosol | 1.1.1.100 | - | -
rxn05376_c0: 12-methyl-3-oxo-tetra-decanoyl-ACP:NADP+ oxidoreductase | H+ + NADPH + 12-methyl-3-oxo-tetra-decanoyl-ACP <=> NADP + 12-methyl-3-hydroxy-tetra-decanoyl-ACP | cytosol | 1.1.1.100 | - | -
rxn05380_c0: 14-methyl-3-oxo-hexa-decanoyl-ACP:NADP+ oxidoreductase | H+ + NADPH + 14-methyl-3-oxo-hexa-decanoyl-ACP <=> NADP + 14-methyl-3-hydroxy-hexa-decanoyl-ACP | cytosol | 1.1.1.100 | - | -
rxn05385_c0: 5-methyl-3-oxo-hexanoyl-ACP:NADP+ oxidoreductase | H+ + NADPH + 5-methyl-3-oxo-hexanoyl-ACP <=> NADP + 5-methyl-3-hydroxy-hexanoyl-ACP | cytosol | 1.1.1.100 | - | -
rxn05389_c0: 7-methyl-3-oxo-octanoyl-ACP:NADP+ oxidoreductase | H+ + NADPH + 7-methyl-3-oxo-octanoyl-ACP <=> NADP + 7-methyl-3-hydroxy-octanoyl-ACP | cytosol | 1.1.1.100 | - | -
rxn05393_c0: 9-methyl-3-oxo-decanoyl-ACP:NADP+ oxidoreductase | H+ + NADPH + 9-methyl-3-oxo-decanoyl-ACP <=> NADP + 9-methyl-3-hydroxy-decanoyl-ACP | cytosol | 1.1.1.100 | - | -
rxn05397_c0: 11-methyl-3-oxo-dodecanoyl-ACP:NADP+ oxidoreductase | H+ + NADPH + 11-methyl-3-oxo-dodecanoyl-ACP <=> NADP + 11-methyl-3-hydroxy-dodecanoyl-ACP | cytosol | 1.1.1.100 | - | -
rxn05401_c0: 13-methyl-3-oxo-tetra-decanoyl-ACP:NADP+ oxidoreductase | H+ + NADPH + 13-methyl-3-oxo-tetra-decanoyl-ACP <=> NADP + 13-methyl-3-hydroxy-tetra-decanoyl-ACP | cytosol | 1.1.1.100 | - | -
rxn05405_c0: 15-methyl-3-oxo-hexa-decanoyl-ACP:NADP+ oxidoreductase | H+ + NADPH + 15-methyl-3-oxo-hexa-decanoyl-ACP <=> NADP + 15-methyl-3-hydroxy-hexa-decanoyl-ACP | cytosol | 1.1.1.100 | - | -
rxn05410_c0: 4-methyl-3-oxo-pentanoyl-ACP:NADP+ oxidoreductase | H+ + NADPH + 4-methyl-3-oxo-pentanoyl-ACP <=> NADP + 4-methyl-3-hydroxy-pentanoyl-ACP | cytosol | 1.1.1.100 | - | -
rxn05414_c0: 6-methyl-3-oxo-heptanoyl-ACP:NADP+ oxidoreductase | H+ + NADPH + 6-methyl-3-oxo-heptanoyl-ACP <=> NADP + 6-methyl-3-hydroxy-heptanoyl-ACP | cytosol | 1.1.1.100 | - | -
rxn05418_c0: 8-methyl-3-oxo-nonanoyl-ACP:NADP+ oxidoreductase | H+ + NADPH + 8-methyl-3-oxo-nonanoyl-ACP <=> NADP + 8-methyl-3-hydroxy-nonanoyl-ACP | cytosol | 1.1.1.100 | - | -
rxn05422_c0: 10-methyl-3-oxo-undecanoyl-ACP:NADP+ oxidoreductase | H+ + NADPH + 10-methyl-3-oxo-undecanoyl-ACP <=> NADP + 10-methyl-3-hydroxy-undecanoyl-ACP | cytosol | 1.1.1.100 | - | -
rxn05426_c0: 12-methyl-3-oxo-tridecanoyl-ACP:NADP+ oxidoreductase | H+ + NADPH + 12-methyl-3-oxo-tridecanoyl-ACP <=> NADP + 12-methyl-3-hydroxy-tridecanoyl-ACP | cytosol | 1.1.1.100 | - | -
rxn05430_c0: 14-methyl-3-oxo-pentadecanoyl-ACP:NADP+ oxidoreductase | H+ + NADPH + 14-methyl-3-oxo-pentadecanoyl-ACP <=> NADP + 14-methyl-3-hydroxy-pentadecanoyl-ACP | cytosol | 1.1.1.100 | - | -
rxn05461_c0: 3-Hydroxyoctodecanoyl-ACP:NADP+ oxidoreductase | H+ + NADPH + 3-Oxooctodecanoyl-ACP <=> NADP + 3-Hydroxyoctodecanoyl-ACP | cytosol | 1.1.1.100 | - | -
rxn05994_c0: acyl-[acyl-carrier-protein]:NAD+ oxidoreductase | H+ + NADH + trans-2,3-Dehydroacyl-[acyl-carrier protein] => NAD + Acyl-[acyl-carrier protein] | cytosol | 1.3.1.9 | NC_004663_1_1593 | -
rxn06698_c0: (3R)-3-Hydroxypalmitoyl-[acyl-carrier protein] hydro-lyase | R-3-hydroxypalmitoyl-acyl-carrierprotein- <=> H2O + 2-Hexadecenoyl-[acyl-carrier protein] | cytosol | 4.2.1.59 | NC_004663_1_4315 | -
rxn07579_c0: rxn07579 | H+ + NADH + (2E)-Octadecenoyl-[acp] => NAD + Stearoyl-[acyl-carrier protein] | cytosol | 1.3.1.9 | NC_004663_1_1593 | -
rxn34724_c0: RXN-9548 | H2O + Stearoyl-[acyl-carrier protein] => H+ + ACP + ocdca | cytosol | 3.1.2.14 | - | -
rxn09449_c0: acyl-coenzyme A ligase | ATP + CoA + ocdca => H+ + AMP + PPi + strcoa | cytosol | 6.2.1.2, 6.2.1.3 | NC_004663_1_2842 or NC_004663_1_3641 or NC_004663_1_3855 | -
rxn07997_c0: 3-oxoacyl-[acyl-carrier-protein] synthase (n-C12:1) | H+ + Malonyl-acyl-carrierprotein- + cis-dec-3-enoyl-[acyl-carrier protein] => CO2 + ACP + 3-oxo-cis-dodec-5-enoyl-[acyl-carrier protein] | cytosol | 2.3.1.179, 2.3.1.41 | NC_004663_1_3443 | -
rxn07987_c0: 3-oxoacyl-[acyl-carrier-protein] reductase (n-C12:1) | H+ + NADPH + 3-oxo-cis-dodec-5-enoyl-[acyl-carrier protein] <=> NADP + (R)-3-hydroxy-cis-dodec-5-enoyl-[acyl-carrier protein] | cytosol | 1.1.1.100 | - | -
rxn07976_c0: 3-hydroxyacyl-[acyl-carrier-protein] dehydratase (n-C12:1) | (R)-3-hydroxy-cis-dodec-5-enoyl-[acyl-carrier protein] => H2O + trans-3-cis-5-dodecenoyl-[acyl-carrier protein] | cytosol | 4.2.1.59 | NC_004663_1_4315 | -
rxn08386_c0: enoyl-[acyl-carrier-protein] reductase (NADH) (n-C12:1) | H+ + NADH + trans-3-cis-5-dodecenoyl-[acyl-carrier protein] <=> NAD + cis-dodec-5-enoyl-[acyl-carrier protein] | cytosol | 1.3.1.9 | NC_004663_1_1593 | -
rxn07998_c0: 3-oxoacyl-[acyl-carrier-protein] synthase (n-C14:1) | H+ + Malonyl-acyl-carrierprotein- + cis-dodec-5-enoyl-[acyl-carrier protein] => CO2 + ACP + 3-oxo-cis-myristol-7-eoyl-[acyl-carrier protein] | cytosol | 2.3.1.179, 2.3.1.41 | NC_004663_1_3443 | -
rxn07989_c0: 3-oxoacyl-[acyl-carrier-protein] reductase (n-C14:1) | H+ + NADPH + 3-oxo-cis-myristol-7-eoyl-[acyl-carrier protein] <=> NADP + (R)-3-hydroxy-cis-myristol-7-eoyl-[acyl-carrier protein] | cytosol | 1.1.1.100 | - | -
rxn07977_c0: 3-hydroxyacyl-[acyl-carrier-protein] dehydratase (n-C14:1) | (R)-3-hydroxy-cis-myristol-7-eoyl-[acyl-carrier protein] => H2O + trans-3-cis-7-myristoleoyl-[acyl-carrier protein] | cytosol | 4.2.1.59 | NC_004663_1_4315 | -
rxn08390_c0: enoyl-[acyl-carrier-protein] reductase (NADH) (n-C14:1) | H+ + NADH + trans-3-cis-7-myristoleoyl-[acyl-carrier protein] <=> NAD + Tetradecenoyl-ACP | cytosol | 1.3.1.9 | NC_004663_1_1593 | -
rxn08000_c0: 3-oxoacyl-[acyl-carrier-protein] synthase (n-C16:1) | H+ + Malonyl-acyl-carrierprotein- + Tetradecenoyl-ACP => CO2 + ACP + 3-oxo-cis-palm-9-eoyl-[acyl-carrier protein] | cytosol | 2.3.1.179, 2.3.1.41 | NC_004663_1_3443 | -
rxn07991_c0: 3-oxoacyl-[acyl-carrier-protein] reductase (n-C16:1) | H+ + NADPH + 3-oxo-cis-palm-9-eoyl-[acyl-carrier protein] <=> NADP + (R)-3-hydroxy-cis-palm-9-eoyl-[acyl-carrier protein] | cytosol | 1.1.1.100 | - | -
rxn07978_c0: 3-hydroxyacyl-[acyl-carrier-protein] dehydratase (n-C16:1) | (R)-3-hydroxy-cis-palm-9-eoyl-[acyl-carrier protein] => H2O + trans-3-cis-9-palmitoleoyl-[acyl-carrier protein] | cytosol | 4.2.1.59 | NC_004663_1_4315 | -
rxn08394_c0: enoyl-[acyl-carrier-protein] reductase (NADH) (n-C16:1) | H+ + NADH + trans-3-cis-9-palmitoleoyl-[acyl-carrier protein] <=> NAD + Hexadecenoyl-ACP | cytosol | 1.3.1.9 | NC_004663_1_1593 | -
rxn08002_c0: 3-oxoacyl-[acyl-carrier-protein] synthase (n-C18:1) | H+ + Malonyl-acyl-carrierprotein- + Hexadecenoyl-ACP => CO2 + ACP + 3-oxo-cis-vacc-11-enoyl-[acyl-carrier protein] | cytosol | 2.3.1.179, 2.3.1.41 | NC_004663_1_3443 | -
rxn07993_c0: 3-oxoacyl-[acyl-carrier-protein] reductase (n-C18:1) | H+ + NADPH + 3-oxo-cis-vacc-11-enoyl-[acyl-carrier protein] <=> NADP + (R)-3-hydroxy-cis-vacc-11-enoyl-[acyl-carrier protein] | cytosol | 1.1.1.100 | - | -
rxn07980_c0: 3-hydroxyacyl-[acyl-carrier-protein] dehydratase (n-C18:1) | (R)-3-hydroxy-cis-vacc-11-enoyl-[acyl-carrier protein] => H2O + trans-3-cis-11-vacceoyl-[acyl-carrier protein] | cytosol | 4.2.1.59 | NC_004663_1_4315 | -
rxn08398_c0: enoyl-[acyl-carrier-protein] reductase (NADH) (n-C18:1) | H+ + NADH + trans-3-cis-11-vacceoyl-[acyl-carrier protein] <=> NAD + Octadecenoyl-ACP | cytosol | 1.3.1.9 | NC_004663_1_1593 | -
rxn08448_c0: fatty-acid-CoA ligase (decanoate transport via vectoral Co-A coupling) | ATP [cytosol] + CoA [cytosol] + H+ [extracellular space] + Decanoate [extracellular space] => 2 H+ [cytosol] + AMP [cytosol] + PPi [cytosol] + Decanoyl-CoA [cytosol] | several | 6.2.1.2, 6.2.1.3 | NC_004663_1_2842 or NC_004663_1_3641 or NC_004663_1_3855 | -
rxn08449_c0: fatty-acid-CoA ligase (dodecanoate transport via vectoral Co-A coupling) | ATP [cytosol] + CoA [cytosol] + H+ [extracellular space] + ddca [extracellular space] => 2 H+ [cytosol] + AMP [cytosol] + PPi [cytosol] + Lauroyl-CoA [cytosol] | several | 6.2.1.2, 6.2.1.3 | NC_004663_1_2842 or NC_004663_1_3641 or NC_004663_1_3855 | -
rxn08450_c0: fatty-acid-CoA ligase (tetradecanoate transport via vectoral Co-A coupling) | ATP [cytosol] + CoA [cytosol] + H+ [extracellular space] + Myristic acid [extracellular space] => 2 H+ [cytosol] + AMP [cytosol] + PPi [cytosol] + Myristoyl-CoA [cytosol] | several | 6.2.1.2, 6.2.1.3 | NC_004663_1_2842 or NC_004663_1_3641 or NC_004663_1_3855 | -
rxn08451_c0: fatty-acid-CoA ligase (tetradecenoate transport via vectoral Co-A coupling) | ATP [cytosol] + CoA [cytosol] + H+ [extracellular space] + tetradecenoate [extracellular space] => H+ [cytosol] + AMP [cytosol] + PPi [cytosol] + Tetradecenoyl-CoA [cytosol] | several | 6.2.1.2, 6.2.1.3 | NC_004663_1_2842 or NC_004663_1_3641 or NC_004663_1_3855 | -
rxn08452_c0: fatty-acid-CoA ligase (hexadecanoate transport via vectoral Co-A coupling) | ATP [cytosol] + CoA [cytosol] + H+ [extracellular space] + Palmitate [extracellular space] => 2 H+ [cytosol] + AMP [cytosol] + PPi [cytosol] + Palmitoyl-CoA [cytosol] | several | 6.2.1.2, 6.2.1.3 | NC_004663_1_2842 or NC_004663_1_3641 or NC_004663_1_3855 | -
rxn08453_c0: fatty-acid-CoA ligase (hexadecenoate transport via vectoral Co-A coupling) | ATP [cytosol] + CoA [cytosol] + H+ [extracellular space] + hexadecenoate [extracellular space] => H+ [cytosol] + AMP [cytosol] + PPi [cytosol] + Hexadecenoyl-CoA [cytosol] | several | 6.2.1.2, 6.2.1.3 | NC_004663_1_2842 or NC_004663_1_3641 or NC_004663_1_3855 | -
rxn08454_c0: fatty-acid-CoA ligase (octadecanoate transport via vectoral Co-A coupling) | ATP [cytosol] + CoA [cytosol] + H+ [extracellular space] + ocdca [extracellular space] => 2 H+ [cytosol] + AMP [cytosol] + PPi [cytosol] + strcoa [cytosol] | several | 6.2.1.2, 6.2.1.3 | NC_004663_1_2842 or NC_004663_1_3641 or NC_004663_1_3855 | -
rxn08455_c0: fatty-acid-CoA ligase (octadecenoate transport via vectoral Co-A coupling) | ATP [cytosol] + CoA [cytosol] + H+ [extracellular space] + octadecenoate [extracellular space] => H+ [cytosol] + AMP [cytosol] + PPi [cytosol] + Octadecenoyl-CoA [cytosol] | several | 6.2.1.2, 6.2.1.3 | NC_004663_1_2842 or NC_004663_1_3641 or NC_004663_1_3855 | -
rxn08456_c0: fatty-acid-CoA ligase (hexanoate transport via vectoral Co-A coupling) | ATP [cytosol] + CoA [cytosol] + H+ [extracellular space] + Hexanoate [extracellular space] => 2 H+ [cytosol] + AMP [cytosol] + PPi [cytosol] + Hexanoyl-CoA [cytosol] | several | 6.2.1.2, 6.2.1.3 | NC_004663_1_2842 or NC_004663_1_3641 or NC_004663_1_3855 | -
rxn08457_c0: fatty-acid-CoA ligase (octanoate transport via vectoral Co-A coupling) | ATP [cytosol] + CoA [cytosol] + H+ [extracellular space] + octanoate [extracellular space] => 2 H+ [cytosol] + AMP [cytosol] + PPi [cytosol] + Octanoyl-CoA [cytosol] | several | 6.2.1.2, 6.2.1.3 | NC_004663_1_2842 or NC_004663_1_3641 or NC_004663_1_3855 | -
rxn09447_c0: fatty-acid--CoA ligase (octadecynoate) | ATP + CoA + octadecynoate => AMP + PPi + Octadecynoyl-CoA | cytosol | 6.2.1.2, 6.2.1.3 | NC_004663_1_2842 or NC_004663_1_3641 or NC_004663_1_3855 | -
rxn09456_c0: fatty-acyl-ACP hydrolase | H2O + Octadecanoyl-ACP => H+ + ACP + ocdca | cytosol | 3.1.2.14 | - | -
rxn10019_c0: fatty-acid--CoA ligase (Iso-C16:1) | ATP + CoA + Fatty acid (Iso-C16:1) <=> H+ + AMP + PPi + Iso-C16:1 CoA | cytosol | 6.2.1.2, 6.2.1.3 | NC_004663_1_2842 or NC_004663_1_3641 or NC_004663_1_3855 | -
rxn10020_c0: fatty-acid--CoA ligase (anteiso-C17:1) | ATP + CoA + Fatty acid (Anteiso-C17:1) <=> H+ + AMP + PPi + Anteiso-C17:1 CoA | cytosol | 6.2.1.2, 6.2.1.3 | NC_004663_1_2842 or NC_004663_1_3641 or NC_004663_1_3855 | -
rxn10021_c0: fatty-acid--CoA ligase (Iso-C17:1) | ATP + CoA + Fatty acid (Iso-C17:1) <=> H+ + AMP + PPi + Iso-C17:1 CoA | cytosol | 6.2.1.2, 6.2.1.3 | NC_004663_1_2842 or NC_004663_1_3641 or NC_004663_1_3855 | -
rxn10404_c0: fatty-acid--CoA ligase (Iso-C14:0) | ATP + CoA + fa1 => AMP + PPi + Iso-C14:0 CoA | cytosol | 6.2.1.2, 6.2.1.3 | NC_004663_1_2842 or NC_004663_1_3641 or NC_004663_1_3855 | -
rxn10405_c0: fatty-acid--CoA ligase (anteiso-C15:0) | ATP + CoA + fa4 => AMP + PPi + Anteiso-C15:0 CoA | cytosol | 6.2.1.2, 6.2.1.3 | NC_004663_1_2842 or NC_004663_1_3641 or NC_004663_1_3855 | -
rxn10406_c0: fatty-acid--CoA ligase (Iso-C15:0) | ATP + CoA + fa3 => AMP + PPi + Iso-C15:0 CoA | cytosol | 6.2.1.2, 6.2.1.3 | NC_004663_1_2842 or NC_004663_1_3641 or NC_004663_1_3855 | -
rxn10407_c0: fatty-acid--CoA ligase (Iso-C16:0) | ATP + CoA + fa6 => AMP + PPi + Iso-C16:0 CoA | cytosol | 6.2.1.2, 6.2.1.3 | NC_004663_1_2842 or NC_004663_1_3641 or NC_004663_1_3855 | -
rxn10409_c0: fatty-acid--CoA ligase (Iso-C17:0) | ATP + CoA + fa11 => AMP + PPi + Iso-C17:0 CoA | cytosol | 6.2.1.2, 6.2.1.3 | NC_004663_1_2842 or NC_004663_1_3641 or NC_004663_1_3855 | -
rxn12282_c0: acyl coa transferase (c18:1(c9)) | ATP + CoA + Oleate => H+ + AMP + PPi + cis-octadec-9-enoyl-coa | cytosol | 6.2.1.2, 6.2.1.3 | NC_004663_1_2842 or NC_004663_1_3641 or NC_004663_1_3855 | -
rxn13667_c0: b-ketoacyl synthetase (Iso-C14:0) | 12 H+ + 8 NADPH + 4 Malonyl-acyl-carrierprotein- + Iso-C6:0 ACP => 4 CO2 + 4 H2O + 8 NADP + 4 ACP + Iso-C14:0 ACP | cytosol | 2.3.1.179, 2.3.1.41 | NC_004663_1_3443 | -
rxn13668_c0: b-ketoacyl synthetase (Iso-C15:0) | 12 H+ + 8 NADPH + 4 Malonyl-acyl-carrierprotein- + Iso-C7:0 ACP => 4 CO2 + 4 H2O + 8 NADP + 4 ACP + iso-C15:0 ACP | cytosol | 2.3.1.179, 2.3.1.41 | NC_004663_1_3443 | -
rxn13669_c0: b-ketoacyl synthetase (C15:0) | 15 H+ + 10 NADPH + 5 Malonyl-acyl-carrierprotein- + Fatty Acid (n-C5:0 ACP) => 5 CO2 + 5 H2O + 10 NADP + 5 ACP + pentadecanoyl-ACP (n-C15:0ACP) | cytosol | 2.3.1.179, 2.3.1.41 | NC_004663_1_3443 | -
rxn13671_c0: b-ketoacyl synthetase (Iso-C16:0) | 15 H+ + 10 NADPH + 5 Malonyl-acyl-carrierprotein- + Iso-C6:0 ACP => 5 CO2 + 5 H2O + 10 NADP + 5 ACP + Iso-C16:0 ACP | cytosol | 2.3.1.179, 2.3.1.41 | NC_004663_1_3443 | -
rxn13673_c0: b-ketoacyl synthetase (C17:0) | 18 H+ + 12 NADPH + 6 Malonyl-acyl-carrierprotein- + Fatty Acid (n-C5:0 ACP) => 6 CO2 + 6 H2O + 12 NADP + 6 ACP + heptadecanoyl-ACP (n-C17:0ACP) | cytosol | 2.3.1.179, 2.3.1.41 | NC_004663_1_3443 | -

Genes: NC_004663_1_2842, NC_004663_1_3641, NC_004663_1_3855, NC_004663_1_1593, NC_004663_1_4315, NC_004663_1_125, NC_004663_1_3443, NC_004663_1_3938, NC_004663_1_1124, NC_004663_1_2568